dTDP-L-rhamnose biosynthesis in Methanobrevibacter smithii ATCC 35061
Subsystem of Generated by homology with MetaCyc database (JunGeng/Microbiota-D3), a genome-scale metabolic model of Methanobrevibacter smithii ATCC 35061. It holds 4 reactions and 5 genes.

1. glucose-1-phosphate thymidylyltransferase;dTDP-glucose pyrophosphorylase (DTDPGLUCOSEPP-RXN), EC 2.7.7.24
   alpha-D-glucopyranose 1-phosphate + H+ + dTTP => dTDP-alpha-D-glucose + diphosphate  (system)
   Genes: rfbA [WP_004036237.1] or glmU [WP_011954028.1]

2. dTDP-glucose 4,6-dehydratase;dTDP-D-glucose 4,6-dehydratase;dTDP-glucose-4,6-dehydratase (DTDPGLUCDEHYDRAT-RXN), EC 4.2.1.46
   dTDP-alpha-D-glucose => dTDP-4-dehydro-6-deoxy-alpha-D-glucopyranose + H2O  (system)
   Genes: rfbB [WP_011954431.1]

3. dTDP-4-dehydro-6-deoxy-alpha-D-glucose 3,5-epimerase;dTDP-4-dehydrorhamnose 3,5-epimerase;dTDP-4-keto-6-deoxyglucose 3,5-epimerase;dTDP-4-dehydro-6-deoxy-glucose-3,5-epimerase;dTDP-alpha-L-rhamnose synthase (DTDPDEHYDRHAMEPIM-RXN), EC 5.1.3.13
   dTDP-4-dehydro-6-deoxy-alpha-D-glucopyranose => dTDP-4-dehydro-beta-L-rhamnose  (system)
   Genes: rfbC [WP_011954430.1]

4. dTDP-4-dehydrorhamnose reductase;dTDP-alpha-L-rhamnose synthase (DTDPDEHYRHAMREDUCT-RXN), EC 1.1.1.133
   dTDP-beta-L-rhamnose + NADP+ <=> dTDP-4-dehydro-beta-L-rhamnose + NADPH + H+  (system)
   Genes: rfbD [WP_011954427.1]

Genes: rfbA, glmU, rfbB, rfbD, rfbC